One subsystem of Path2Models BMID000000140286, a genome-scale metabolic model of Treponema brennaborense (strain DSM 12168 / CIP 105900 / DD5/3): 4 reactions and 2 genes.
The model assigns no subsystems; reactions are grouped by the KEGG pathway of their KEGG reaction, so a group may be only a fragment of its pathway. Arrows are two-way because the pipeline did not curate directions.

- 2 H(+) + 2 hydrogen peroxide + 2 superoxide + Cinnavalininate ⇌ 2 3-hydroxyanthranilate + 4 dioxygen in the intracellular. R02670 (EC 1.11.1.21, 1.11.1.6), encoded by Trebr_0386.
- H(+) + (5-hydroxyindol-3-yl)acetate + hydrogen peroxide ⇌ (5-hydroxyindol-3-yl)acetaldehyde + H2O + dioxygen in the intracellular. 5-hydroxyindoleacetaldehyde:oxygen oxidoreductase (EC 1.2.3.1), encoded by Trebr_2411.
- 2 H(+) + NADH(2-) + (5-hydroxyindol-3-yl)acetate ⇌ (5-hydroxyindol-3-yl)acetaldehyde + H2O + NAD(+) in the intracellular. 5-Hydroxyindoleacetaldehyde:NAD+ oxidoreductase (EC 1.2.1.3), encoded by Trebr_2411.
- H2O + indole-3-acetaldehyde + NAD(+) ⇌ 2 H(+) + NADH(2-) + indole-3-acetate in the intracellular. Indole-3-acetaldehyde:NAD+ oxidoreductase (EC 1.2.1.3), encoded by Trebr_2411.

Subsystem: Tryptophan metabolism